Arginine and proline metabolism in uncultured Clostridium sp ERR1022438
Subsystem of AGORA2 uncultured Clostridium sp ERR1022438, a genome-scale metabolic model of uncultured Clostridium sp ERR1022438, version 2.01. It holds 18 reactions and 29 genes.

1. Trans-aconitate methyltransferase (ACONMT), EC 2.1.1.144
   trans-Aconitate + S-Adenosyl-L-methionine => E-3-carboxy-2-pentenedioate 6-methyl ester + S-Adenosyl-L-homocysteine  (cytosol)
   Genes: uncultured_Clostridium_sp_ERR1022438.RAST.CDS.891

2. acetylornithine transaminase (ACOTA), EC 2.6.1.11
   N(2)-acetyl-L-ornithine + 2-Oxoglutarate <=> 2-acetamido-5-oxopentanoate + L-glutamate  (cytosol)
   Genes: uncultured_Clostridium_sp_ERR1022438.RAST.CDS.989 or uncultured_Clostridium_sp_ERR1022438.RAST.CDS.2389

3. glutamate 5-kinase (GLU5K), EC 2.7.2.11
   ATP + L-glutamate => ADP + L-Glutamate 5-phosphate  (cytosol)
   Genes: uncultured_Clostridium_sp_ERR1022438.RAST.CDS.4504 or uncultured_Clostridium_sp_ERR1022438.RAST.CDS.6268

4. Glutamate-5-semialdehyde dehydrogenase, reversible (G5SDr), EC 1.2.1.41
   L-Glutamate 5-phosphate + H+ + NADPH <=> L-Glutamate 5-semialdehyde + NADP+ + phosphate  (cytosol)
   Genes: uncultured_Clostridium_sp_ERR1022438.RAST.CDS.4503 or uncultured_Clostridium_sp_ERR1022438.RAST.CDS.6265

5. ornithine transacetylase (ORNTAC), EC 2.3.1.35
   N(2)-acetyl-L-ornithine + L-glutamate <=> N-acetyl-L-glutamate(2-) + Ornithine  (cytosol)
   Genes: uncultured_Clostridium_sp_ERR1022438.RAST.CDS.987

6. acetylglutamate kinase (ACGK), EC 2.7.2.8
   N-acetyl-L-glutamate(2-) + ATP => N-acetyl-L-gamma-glutamyl phosphate(3-) + ADP  (cytosol)
   Genes: uncultured_Clostridium_sp_ERR1022438.RAST.CDS.988 or uncultured_Clostridium_sp_ERR1022438.RAST.CDS.2390

7. ornithine cyclodeaminase (ORNCD), EC 4.3.1.12
   Ornithine => Ammonium + L-proline  (cytosol)
   Genes: uncultured_Clostridium_sp_ERR1022438.RAST.CDS.2229

8. L-ProlineNADP+ 5-oxidoreductase (P5CRyr), EC 1.5.1.2
   NADP+ + L-proline <=> 1-Pyrroline-5-carboxylate + 2 H+ + NADPH  (cytosol)
   Genes: uncultured_Clostridium_sp_ERR1022438.RAST.CDS.3123 or uncultured_Clostridium_sp_ERR1022438.RAST.CDS.3580

9. L-ProlineNAD+ 5-Oxidoreductase (PRO1x), EC 1.5.1.2, 1.5.99.8
   NAD+ + L-proline => 1-Pyrroline-5-carboxylate + 2 H+ + NADH  (cytosol)
   Genes: uncultured_Clostridium_sp_ERR1022438.RAST.CDS.3123 or uncultured_Clostridium_sp_ERR1022438.RAST.CDS.3580

10. allophanate hydrolase (ALPHNH), EC 3.5.1.54
   Allophanate + H2O + 3 H+ => 2 CO2 + 2 Ammonium  (cytosol)
   Genes: uncultured_Clostridium_sp_ERR1022438.RAST.CDS.250 and uncultured_Clostridium_sp_ERR1022438.RAST.CDS.251

11. arginine decarboxylase (ARGDC), EC 4.1.1.19
   L-arginine + H+ => agmatinium(2+) + CO2  (cytosol)
   Genes: uncultured_Clostridium_sp_ERR1022438.RAST.CDS.4081 or uncultured_Clostridium_sp_ERR1022438.RAST.CDS.1136 or uncultured_Clostridium_sp_ERR1022438.RAST.CDS.4604

12. Agmantine deiminase (AGMD), EC 3.5.3.12
   agmatinium(2+) + H2O => N-Carbamoylputrescine + Ammonium  (cytosol)
   Genes: uncultured_Clostridium_sp_ERR1022438.RAST.CDS.4069

13. N-Carbamoylputrescine amidase (NCPTRCA), EC 3.5.1.53
   H2O + 2 H+ + N-Carbamoylputrescine => CO2 + Ammonium + Putrescine  (cytosol)
   Genes: uncultured_Clostridium_sp_ERR1022438.RAST.CDS.4068

14. carboxyspermidine:NADP+ oxidoreductase (CSPMDDH), EC 1.5.1.43
   L-Aspartate 4-semialdehyde + NADPH + Putrescine <=> Carboxyspermidine + H2O + NADP+  (cytosol)
   Genes: uncultured_Clostridium_sp_ERR1022438.RAST.CDS.4079

15. carboxyspermidine decarboxylase (CSPMDDC), EC 4.1.1, 4.1.1.96
   Carboxyspermidine + 2 H+ => CO2 + Spermidine  (cytosol)
   Genes: uncultured_Clostridium_sp_ERR1022438.RAST.CDS.4078

16. Carbamate kinase (CBMK)
   ATP + CO2 + Ammonium => ADP + Carbamoyl phosphate + 2 H+  (cytosol)
   Genes: uncultured_Clostridium_sp_ERR1022438.RAST.CDS.4755

17. 2-dehydro-3-deoxy-phosphogluconate aldolase (DDPGA), EC 4.1.2.14
   4-hydroxy-2-oxoglutarate(2-) <=> glyoxylate + Pyruvate  (cytosol)
   Genes: (uncultured_Clostridium_sp_ERR1022438.RAST.CDS.4202 or uncultured_Clostridium_sp_ERR1022438.RAST.CDS.294 or uncultured_Clostridium_sp_ERR1022438.RAST.CDS.3567) and (uncultured_Clostridium_sp_ERR1022438.RAST.CDS.4202 or uncultured_Clostridium_sp_ERR1022438.RAST.CDS.294 or uncultured_Clostridium_sp_ERR1022438.RAST.CDS.3567)

18. methylthioadenosine nucleosidase (MTAN), EC 3.2.2.16
   5-Methylthioadenosine + H2O => 5-Methylthio-D-ribose + Adenine  (cytosol)
   Genes: (uncultured_Clostridium_sp_ERR1022438.RAST.CDS.4271 or uncultured_Clostridium_sp_ERR1022438.RAST.CDS.4615 or uncultured_Clostridium_sp_ERR1022438.RAST.CDS.4460) and (uncultured_Clostridium_sp_ERR1022438.RAST.CDS.4615 or uncultured_Clostridium_sp_ERR1022438.RAST.CDS.4460 or uncultured_Clostridium_sp_ERR1022438.RAST.CDS.4271)